Phenylalanine metabolism in Staphylococcus aureus M0964
Subsystem of AGORA2 Staphylococcus aureus M0964, a genome-scale metabolic model of Staphylococcus aureus M0964, version 2.01. It holds 11 reactions and 11 genes.

- D-Erythrose 4-phosphate + H2O + Phosphoenolpyruvate => 2-Dehydro-3-deoxy-D-arabino-heptonate 7-phosphate + phosphate in the cytosol. 3-deoxy-D-arabino-heptulosonate 7-phosphate synthetase (EC 4.1.2.15), encoded by unknown gene and WUM_RS12490 and unknown gene. MetaNetX MNXR1486.
- 2-Dehydro-3-deoxy-D-arabino-heptonate 7-phosphate => 3-Dehydroquinate + phosphate in the cytosol. 3-dehydroquinate synthase (EC 4.2.3.4), encoded by WUM_RS10845. MetaNetX MNXR1594.
- 3-Dehydroquinate => 3-Dehydroshikimate + H2O in the cytosol. 3-dehydroquinate dehydratase, irreversible (EC 4.2.1.10), encoded by WUM_RS07715. MetaNetX MNXR55233.
- 3-Dehydroshikimate + H+ + NADPH <=> NADP+ + Shikimate in the cytosol. shikimate dehydrogenase (EC 1.1.1.25), encoded by WUM_RS11785. MetaNetX MNXR55917.
- ATP + Shikimate => ADP + H+ + Shikimate 5-phosphate in the cytosol. shikimate kinase (EC 2.7.1.71), encoded by 1169256.3.1495_1.peg. MetaNetX MNXR4842.
- Phosphoenolpyruvate + Shikimate 5-phosphate <=> 5-O-(1-Carboxyvinyl)-3-phosphoshikimate + phosphate in the cytosol. 3-phosphoshikimate 1-carboxyvinyltransferase (EC 2.5.1.19), encoded by 1169256.3.1360_6.peg. MetaNetX MNXR4464.
- 5-O-(1-Carboxyvinyl)-3-phosphoshikimate => chorismate + phosphate in the cytosol. chorismate synthase (EC 4.2.3.5), encoded by 1169256.3.1362.peg. MetaNetX MNXR1160.
- chorismate => Prephenate in the cytosol. chorismate mutase (EC 5.4.99.5), encoded by 1169256.3.1694_10.peg. MetaNetX MNXR1159.
- L-Arogenate + Oxaloacetate <=> L-aspartate + Prephenate in the cytosol. L-arogenate:2-oxoglutarate aminotransferase (EC 2.6.1.57), encoded by 1169256.3.1893_21.peg or 1169256.3.646_17.peg. MetaNetX MNXR8691.
- H+ + Prephenate => CO2 + H2O + keto-phenylpyruvate in the cytosol. prephenate dehydratase (EC 4.2.1.51), encoded by 1169256.3.1872_13.peg. MetaNetX MNXR4404.
- 2-Oxoglutarate + L-phenylalanine <=> L-glutamate + keto-phenylpyruvate in the cytosol. Phenylalanine Transaminase (EC 2.6.1.1, 2.6.1.42, 2.6.1.5, 2.6.1.57, 2.6.1.58, 2.6.1.9), encoded by 1169256.3.1893_21.peg or 1169256.3.646_17.peg. Rhea 25155; KEGG R00694; MetaNetX MNXR102631.